# Cardiolipin Biosynthesis CL(8:0/8:0/10:0/a-15:0) (SMP0345367)

Organism: Mus musculus
Category: Metabolite Pathway / Metabolic

## Description
Cardiolipin (CL) is an important component of the inner mitochondrial membrane where it constitutes about 20% of the total lipid composition. It is essential for the optimal function of numerous enzymes that are involved in mitochondrial energy metabolism (Wikipedia). Cardiolipin biosynthesis occurs mainly in the mitochondria, but there also exists an alternative synthesis route for CDP-diacylglycerol that takes place in the endoplasmic reticulum. This second route may supplement this pathway. All membrane-localized enzymes are coloured dark green in the image. First, dihydroxyacetone phosphate (or glycerone phosphate) from glycolysis is used by the cytosolic enzyme glycerol-3-phosphate dehydrogenase [NAD(+)] to synthesize sn-glycerol 3-phosphate. Second, the mitochondrial outer membrane enzyme glycerol-3-phosphate acyltransferase esterifies an acyl-group to the sn-1 position of sn-glycerol 3-phosphate to form 1-acyl-sn-glycerol 3-phosphate (lysophosphatidic acid or LPA). Third, the enzyme 1-acyl-sn-glycerol-3-phosphate acyltransferase converts LPA into phosphatidic acid (PA or 1,2-diacyl-sn-glycerol 3-phosphate) by esterifying an acyl-group to the sn-2 position of the glycerol backbone. PA is then transferred to the inner mitochondrial membrane to continue cardiolipin synthesis. Fourth, magnesium-dependent phosphatidate cytidylyltransferase catalyzes the conversion of PA into CDP-diacylglycerol. Fifth, CDP-diacylglycerol--glycerol-3-phosphate 3-phosphatidyltransferase synthesizes phosphatidylglycerophosphate (PGP). Sixth, phosphatidylglycerophosphatase and protein-tyrosine phosphatase dephosphorylates PGP to form phosphatidylglycerol (PG). Last, cardiolipin synthase catalyzes the synthesis of cardiolipin by transferring a phosphatidyl group from a second CDP-diacylglycerol to PG. It requires a divalent metal cation cofactor.

## References
PMID 3027100, PMID 3755721, PMID 3015943, PMID 1721057, PMID 16682971, PMID 16141072